Trehalose Biosynthesis in Geobacter sulfurreducens PCA
Subsystem of Geobacter_sulfurreducens_PCA_SEED_model (yw595/SEED), a genome-scale metabolic model of Geobacter sulfurreducens PCA. It holds 3 reactions and 3 genes.

- Maltose <=> TRHL in the cytosol. Maltose alpha-D-glucosylmutase (EC 5.4.99.16), encoded by peg.2346.
- UDP-glucose + D-glucose-6-phosphate <=> UDP + Trehalose 6-phosphate in the cytosol. UDPglucose:D-glucose-6-phosphate 1-alpha-D-glucosyltransferase (EC 2.4.1.15), encoded by peg.2323.
- H2O + Trehalose 6-phosphate => Phosphate + H+ + TRHL in the cytosol. Trehalose-6-phosphate phosphohydrolase (EC 3.1.3.12), encoded by peg.2322.